Pyruvate metabolism in Segatella buccae D17
Subsystem of . (ModelSEED/MicrobiomeNotebooks), a genome-scale metabolic model of Segatella buccae D17. It holds 6 reactions and 6 genes.
The model file names no subsystems; reactions are grouped by the subsystem or pathway that their identifiers have in BiGG, VMH, KEGG or MetaCyc, so a group may be only a fragment of its pathway.

- Oxaloacetate + H+ -> CO2 + Pyruvate in the cytosol. oxaloacetate carboxy-lyase (pyruvate-forming) (EC 1.1.1.38, 1.1.1.40, 4.1.1.112), encoded by HGDLEC_01150.
- H2O + ATP + Pyruvate -> Phosphate + AMP + Phosphoenolpyruvate + 3 H+ in the cytosol. ATP:pyruvate,water phosphotransferase (EC 2.7.9.2), encoded by HGDLEC_09835.
- ATP + Phosphate + Pyruvate -> PPi + AMP + Phosphoenolpyruvate + 2 H+ in the cytosol. ATP:pyruvate,phosphate phosphotransferase (EC 2.7.9.1), encoded by HGDLEC_02515.
- NADP + L-Malate -> NADPH + CO2 + Pyruvate in the cytosol. (S)-Malate:NADP+ oxidoreductase(oxaloacetate-decarboxylating) (EC 1.1.1.40), encoded by HGDLEC_01430.
- (R)-S-Lactoylglutathione <-> GSH + 2-Oxopropanal in the cytosol. (R)-S-Lactoylglutathione methylglyoxal-lyase (isomerizing) (EC 4.4.1.5), encoded by HGDLEC_08945 or HGDLEC_03040.
- PPi + Oxaloacetate -> Phosphate + CO2 + Phosphoenolpyruvate in the cytosol. diphosphate:oxaloacetate carboxy-lyase (transphosphorylating;phosphoenolpyruvate-forming) (EC 4.1.1.38), no gene assigned.